Arginine and proline metabolism in an organism or community that the file does not name
Subsystem of LF_bin_14_pep (JianfengLiu1/Biohydrogen_GEMs_iMeta), a genome-scale metabolic model of an organism or community that the file does not name. It holds 11 reactions and 8 genes.
The model file names no subsystems; reactions are grouped by the subsystem or pathway that their identifiers have in BiGG, VMH, KEGG or MetaCyc, so a group may be only a fragment of its pathway.

1. Adenosylmethionine decarboxylase (ADMDC), EC 4.1.1.50
   S-Adenosyl-L-methionine + H+ -> S-Adenosylmethioninamine + CO2  (cytosol)
   Genes: LF_bin_14_GM000452

2. Spermidine synthase (SPMS), EC 2.5.1.16
   S-Adenosylmethioninamine + Putrescine -> 5-Methylthioadenosine + H+ + Spermidine  (cytosol)
   Genes: LF_bin_14_GM000450

3. 5  methylthioadenosine phosphorylase (MTAP), EC 2.4.2.28
   5-Methylthioadenosine + Phosphate -> 5-Methylthio-5-deoxy-D-ribose 1-phosphate + Adenine  (cytosol)

4. 5-methylthioribose-1-phosphate isomerase (MTRI), EC 5.3.1.23
   5-Methylthio-5-deoxy-D-ribose 1-phosphate <-> 5-Methylthio-5-deoxy-D-ribulose 1-phosphate  (cytosol)
   Genes: LF_bin_14_GM001015

5. Arginine decarboxylase (ARGDC), EC 4.1.1.19
   L-Arginine + H+ -> Agmatine + CO2  (cytosol)
   Genes: LF_bin_14_GM000451

6. Agmatinase (AGMT), EC 3.5.3.11
   Agmatine + H2O -> Putrescine + Urea  (cytosol)
   Genes: LF_bin_14_GM000449

7. Ornithine carbamoyltransferase (OCBT), EC 2.1.3.3
   Carbamoyl phosphate + Ornithine <-> L-Citrulline + H+ + Phosphate  (cytosol)
   Genes: LF_bin_14_GM000139

8. Ornithine Decarboxylase (ORNDC), EC 4.1.1.17
   H+ + Ornithine -> CO2 + Putrescine  (cytosol)
   Genes: LF_bin_14_GM000451

9. Proline oxidase  L proline  NAD (PRO1x), EC 1.5.1.2, 1.5.99.8
   NAD+ + L-Proline -> 1-Pyrroline-5-carboxylate + 2 H+ + NADH  (cytosol)

10. 1-pyrroline-5-carboxylate dehydrogenase (P5CD), EC 1.2.1.88, 1.5.1.12
   1-Pyrroline-5-carboxylate + 2 H2O + NAD+ -> L-Glutamate + H+ + NADH  (cytosol)
   Genes: LF_bin_14_GM000372

11. PROR
   L-Proline <-> D-Proline + H+  (cytosol)
   Genes: LF_bin_14_GM000171

Genes: LF_bin_14_GM000452, LF_bin_14_GM000449, LF_bin_14_GM000451, LF_bin_14_GM001015, LF_bin_14_GM000139, LF_bin_14_GM000372, LF_bin_14_GM000171, LF_bin_14_GM000450